One subsystem of SRR9219941.asm1 (Gibbons-Lab/2021_microbiome_course_data), a genome-scale metabolic model of an organism or community that the file does not name: 10 reactions and 1 gene.
The model file names no subsystems; reactions are grouped by the subsystem or pathway that their identifiers have in BiGG, VMH, KEGG or MetaCyc, so a group may be only a fragment of its pathway.

1. Toluene monooxygenase  pWW0, EC 1.14.13.-
   H+ + NADH + O2 + P-methyltoluene → 4-methylbenzyl alcohol + H2O + NAD+  (cytosol)

2. Benzyl alcohol dehydrogenase, EC 1.1.1.21, 1.1.1.90
   4-methylbenzyl alcohol + NAD+ → P-methylbenzaldehyde + H+ + NADH  (cytosol)

3. Benzaldehyde dehydrogenase, EC 1.2.1.28, 1.2.1.3, 1.2.1.7
   P-methylbenzaldehyde + H2O + NAD+ → 2 H+ + NADH + P-toluate  (cytosol)

4. Benzoate 1 2 dioxygenase, EC 1.14.12.-, 1.14.12.10
   H+ + NADH + O2 + P-toluate → Cis-1,2-Dihydroxy-4-methylcyclohexa-3,5-diene-1-carboxylate + NAD+  (cytosol)

5. 1 2 dihydrodihydroxybenzoate dehydrogenase, EC 1.3.1.67
   Cis-1,2-Dihydroxy-4-methylcyclohexa-3,5-diene-1-carboxylate + NAD+ → 4-Methylcatechol + CO2 + NADH  (cytosol)

6. Catechol 2 3 dioxygenase, EC 1.13.11.2
   4-Methylcatechol + O2 → H+ + 2-Hydroxy-5-methyl-cis,cis-muconic semialdehyde  (cytosol)

7. 2 hydroxymuconic semi aldehyde  p xylene, EC 3.7.1.9
   H2O + 2-Hydroxy-5-methyl-cis,cis-muconic semialdehyde → 2-Hydroxy-cis-hex-2,4-dienoate + Formate + H+  (cytosol)

8. 2 oxopent 4 enoate hydratase p xylene, EC 4.2.1.132, 4.2.1.80
   2-Hydroxy-cis-hex-2,4-dienoate + H2O → 4-Hydroxy-2-oxohexanoic acid  (cytosol)

9. 4-hydroxy-2-oxopentanoate aldolase(p-xylene), EC 4.1.2.n4, 4.1.3.39, 4.1.3.43
   4-Hydroxy-2-oxohexanoic acid → Propanal + Pyruvate  (cytosol)
   Genes: k141_89_136

10. Toluene monooxygenase  pWW0, EC 1.14.13, 1.14.13.
   H+ + NADH + O2 + Toluene → Benzyl alcohol + H2O + NAD+  (cytosol)

Subsystem: Aromatic Compounds Degradation, Toluene Pathway